Organism: Bacteroides clarus
Category: Metabolite Pathway / Metabolic
Propagated by homology from SMP0653495

## Summary
The metabolism of 1-Acyl-sn-glycero-3-phosphoethanolamine compounds represents a tightly coordinated sequence of biosynthetic and degradative processes that connect lipid metabolism with central carbon pathways such as glycolysis. The pathway typically begins with the formation of glycerol 3-phosphate, generated through the NADPH-dependent reduction of dihydroxyacetone phosphate (DHAP) by glycerol-3-phosphate dehydrogenase, linking the lipid pathway to glycolytic intermediates. This glycerol 3-phosphate then serves as a foundational scaffold for phospholipid biosynthesis. In the first acylation step, glycerol-3-phosphate acyltransferase transfers an acyl group from a corresponding acyl-CoA (such as lauroyl-, myristoyl-, or palmitoyl-CoA) to the sn-1 position, producing a lysophosphatidic acid (LysoPA) species. A second acyl chain, typically unsaturated, is added at the sn-2 position by 1-acylglycerol-3-phosphate O-acyltransferase, forming a fully acylated phosphatidic acid (PA). This PA is then activated by CDP-diglyceride synthetase using cytidine triphosphate (CTP) to yield CDP-diacylglycerol (CDP-DG), a key intermediate in the biosynthesis of phospholipids. Through the action of phosphatidylserine synthase, L-serine is incorporated to form phosphatidylserine (PS), which is subsequently decarboxylated by phosphatidylserine decarboxylase to produce phosphatidylethanolamine (PE). This PE can then undergo N-acylation of its ethanolamine headgroup, catalyzed by phospholipase A1, which transfers an additional acyl group (often saturated) from an acyl-CoA to form 1-Acyl-sn-glycero-3-phosphoethanolamine (N-acyl-PE). At this point, the N-acyl-PE molecule may function as a membrane-associated signaling or structural lipid. However, it can also be routed back into central metabolism. Glycerophosphoryl diester phosphodiesterase hydrolyzes the compound to yield 1-acyl-sn-glycerol 3-phosphate, ethanolamine, and a proton. The liberated ethanolamine is further catabolized by ethanolamine ammonia-lyase, which converts it into acetaldehyde and ammonia. Acetaldehyde is then oxidized by acetaldehyde dehydrogenase in the presence of NAD⁺ and Coenzyme A to form acetyl-CoA, a core metabolic intermediate that feeds directly into the TCA cycle or glycolysis via the acetyl-CoA.

Pathway: 1-Acyl-sn-glycero-3-phosphoglycerol (N-C14:0) metabolism (SMP0685286)